One subsystem of GCF_001421785 (apachecolab/GEM-Generation-Pipeline), a genome-scale metabolic model of an organism or community that the file does not name: 6 reactions and 4 genes.
The model file names no subsystems; reactions are grouped by the subsystem or pathway that their identifiers have in BiGG, VMH, KEGG or MetaCyc, so a group may be only a fragment of its pathway.

1. Acyl-CoA dehydrogenase (butanoyl-CoA), EC 1.3.1.44, 1.3.1.9, 1.3.99.2
   Crotonoyl-CoA + H+ + NADH -> Butanoyl-CoA + NAD+  (cytosol)
   Genes: WP_056421580.1

2. Acyl-CoA dehydrogenase (hexanoyl-CoA), EC 1.3.1.44
   H+ + Trans-Hex-2-enoyl-CoA + NADH <-> Hexanoyl-CoA (n-C6:0CoA) + NAD+  (cytosol)
   Genes: WP_056421580.1

3. Acyl-CoA dehydrogenase (octanoyl-CoA), EC 1.3.99.3
   NAD+ + Octanoyl-CoA (n-C8:0CoA) <-> H+ + NADH + Trans-Oct-2-enoyl-CoA  (cytosol)
   Genes: WP_056421580.1

4. Fatty acid  CoA ligase  tetradecanoate
   ATP + CoA + Tetradecanoate (n-C14:0) -> AMP + Diphosphate + Tetradecanoyl-CoA (n-C14:0CoA)  (cytosol)
   Genes: WP_056423230.1 or WP_056426844.1

5. Acyl-CoA dehydrogenase (tetradecanoyl-CoA), EC 1.3.99.3
   NAD+ + Tetradecanoyl-CoA (n-C14:0CoA) <-> H+ + NADH + Trans-Tetradec-2-enoyl-CoA  (cytosol)
   Genes: WP_056421580.1

6. R hydroxy acyl CoA thioesterase  C40
   (R)-3-Hydroxybutyryl-CoA + H2O -> (R)-3-Hydroxybutanoate + CoA + H+  (cytosol)
   Genes: WP_056424312.1

Genes: WP_056421580.1, WP_056423230.1, WP_056426844.1, WP_056424312.1

Subsystem: Fatty Acid Degradation